Reactions with no subsystem in an organism or community that the file does not name (part 1 of 2)
Subsystem of M_xanthus_V4_efflux_P_B_subtilis (BondonMickael/M_xanthus-E_coli-Predation), a genome-scale metabolic model of an organism or community that the file does not name. It holds 164 reactions and 208 genes.

1. palmitoyl-lipoteichoic acid synthesis (n=24), linked, glucose substituted, EC 2.4.1.52
   Palmitoyllipoteichoic acid (n=24), linked, unsubstituted + 24 UDP-glucose <-> 24 H+ + Palmitoyllipoteichoic acid (n=24), linked, glucose substituted + 24 UDP  (cytosol)
   Genes: MXAN_1030
   MetaNetX MNXR136294

2. [Acyl-carrier-protein] acetyltransferase [c]
   CoA + Myristoyl-ACP <-> ACP + Myristoyl-CoA  (cytosol)
   Genes: MXAN_4771
   MetaNetX MNXR123649

3. stearyl-ACP:[acyl-carrier-protein] transferase, EC 2.3.1.3
   CoA + H+ + Octodecanoyl-ACP <-> ACP + strcoa  (cytosol)
   MetaNetX MNXR134954

4. GramNegativeBiomass
   0.00160004 10-Formyltetrahydrofolate + 0.00160004 2-Demethylmenaquinone 8 + 0.00160004 5-Methyltetrahydrofolate + 0.00160004 ACP + 0.00160004 Fe2+ + 0.00160004 fe3 + 0.544167 Protein + 0.0320793 Peptidoglycan polymer (n subunits) + 0.191167 mRNA + 0.0248035 Stearoylcardiolipin (B. subtilis) + 0.00160004 Calomide + 0.00160004 S-Adenosyl-L-methionine + 40 ATP + 0.00160004 Ca2+ + 0.00160004 Cl- + 0.00160004 CoA + 0.00160004 Co2+ + 0.00160004 Cu2+ + 0.0121667 DNA + 0.00160004 FAD + 0.00160004 GSH + 40 H2O + 0.00160004 K+ + 0.0320793 Lauroyl-KDO2-lipid IV(A) + 0.00160004 Mg + 0.00160004 Mn2+ + 0.00160004 Menaquinone 8 + 0.00160004 NAD + 0.00160004 NADP + 0.0248035 phosphatidylethanolamine dioctadecanoyl + 0.0248035 Phosphatidylglycerol dioctadecanoyl + 0.00160004 Heme + 0.00160004 Putrescine + 0.00160004 Pyridoxal phosphate + 0.00160004 Ubiquinone-8 + 0.00160004 Riboflavin + 0.00160004 Siroheme + 0.00160004 Sulfate + 0.00160004 Spermidine + 0.00160004 Tetrahydrofolate + 0.00160004 TPP + 0.0320793 Bactoprenyl diphosphate + 0.00160004 Zn2+ -> Biomass + 0.0320793 Peptidoglycan polymer (n-1 subunits) + 40 ADP + 0.00160004 apo-ACP + 0.00160004 Cobinamide + 0.00160004 Dimethylbenzimidazole + 39.0107 H+ + 39.9984 Phosphate  (cytosol)

5. Peptidoglycan subunit synthesis
   Peptidoglycan polymer (n-1 subunits) + Undecaprenyl-diphospho-N-acetylmuramoyl--N-acetylglucosamine-L-ala-D-glu-meso-2-6-diaminopimeloyl-D-ala-D-ala <-> Peptidoglycan polymer (n subunits) + Bactoprenyl diphosphate  (cytosol)
   Genes: MXAN_2419 and MXAN_5911 and MXAN_5181
   MetaNetX MNXR136199

6. myristoyl-glycerol-3-phosphate O-acyltransferase, EC 2.3.1.15
   Glycerol-3-phosphate + Myristoyl-CoA -> 1-tetradecanoyl-sn-glycerol 3-phosphate + CoA  (cytosol)
   Genes: MXAN_3288
   MetaNetX MNXR126823

7. rxn12008, EC 2.5.1.-
   H+ + Farnesylfarnesylgeraniol + PPi <-> all-trans-Heptaprenyl diphosphate + Isopentenyldiphosphate  (cytosol)
   Genes: MXAN_3678
   KEGG R05611; MetaNetX MNXR109713

8. di-trans,poly-cis-decaprenyl-diphosphate:isopentenyl-diphosphate undecaprenylcistransferase [c], EC 2.5.1.-, 2.5.1.31
   all trans Decaprenyl diphosphate + Isopentenyldiphosphate -> H+ + PPi + Bactoprenyl diphosphate  (cytosol)
   Genes: MXAN_2555
   Rhea 18252; KEGG R07269; MetaNetX MNXR139515, MNXR110952

9. ditrans,tricis-hexaprenyl-diphosphate:isopentenyl-diphosphatehexaprenylcistransferase, EC 2.5.1.-, 2.5.1.31
   ditrans,tricis-Hexaprenyl diphosphate + Isopentenyldiphosphate -> ditrans,tetracis-Heptaprenyl diphosphate + H+ + PPi  (cytosol)
   Genes: MXAN_2555
   KEGG R08750; MetaNetX MNXR112249

10. ditrans,tetracis-heptaprenyl-diphosphate:isopentenyl-diphosphateheptaprenylcistransferase, EC 2.5.1.-, 2.5.1.31
   ditrans,tetracis-Heptaprenyl diphosphate + Isopentenyldiphosphate -> ditrans,pentacis-Octaprenyl diphosphate + H+ + PPi  (cytosol)
   Genes: MXAN_2555
   KEGG R08751; MetaNetX MNXR112250

11. ditrans,pentacis-octaprenyl-diphosphate:isopentenyl-diphosphateoctaprenylcistransferase, EC 2.5.1.-, 2.5.1.31
   ditrans,pentacis-Octaprenyl diphosphate + Isopentenyldiphosphate -> ditrans,hexacis-Nonaprenyl diphosphate + H+ + PPi  (cytosol)
   Genes: MXAN_2555
   KEGG R08752; MetaNetX MNXR112251

12. ditrans,hexacis-nonaprenyl-diphosphate:isopentenyl-diphosphatenonaprenylcistransferase, EC 2.5.1.-, 2.5.1.31
   ditrans,hexacis-Nonaprenyl diphosphate + Isopentenyldiphosphate -> all trans Decaprenyl diphosphate + 3 H+ + PPi  (cytosol)
   Genes: MXAN_2555
   KEGG R08753; MetaNetX MNXR139637, MNXR112252

13. ditrans,dicis-pentaprenyl-diphosphate:isopentenyl-diphosphatepentaprenylcistransferase, EC 2.5.1.-, 2.5.1.31
   ditrans,dicis-Pentaprenyl diphosphate + Isopentenyldiphosphate -> ditrans,tricis-Hexaprenyl diphosphate + H+ + PPi  (cytosol)
   Genes: MXAN_2555
   KEGG R08749; MetaNetX MNXR112248

14. trans,trans,cis-geranylgeranyl-diphosphate:isopentenyl-diphosphategeranylgeranylcistransferase, EC 2.5.1.-, 2.5.1.31
   H+ + Isopentenyldiphosphate + trans,trans,cis-Geranylgeranyl diphosphate -> ditrans,dicis-Pentaprenyl diphosphate + PPi  (cytosol)
   Genes: MXAN_2555
   KEGG R08748; MetaNetX MNXR112247

15. stearoyl-cardiolipin synthase
   2 Phosphatidylglycerol dioctadecanoyl <-> Stearoylcardiolipin (B. subtilis) + Glycerol  (cytosol)
   Genes: MXAN_6430
   MetaNetX MNXR136332

16. isoheptadecanoyl-cardiolipin synthase
   2 Diisoheptadecanoylphosphatidylglycerol <-> Isoheptadecanoylcardiolipin (B. subtilis) + Glycerol  (cytosol)
   Genes: MXAN_6430
   MetaNetX MNXR136333

17. anteisoheptadecanoyl-cardiolipin synthase
   2 Dianteisoheptadecanoylphosphatidylglycerol <-> Anteisoheptadecanoylcardiolipin (B. subtilis) + Glycerol  (cytosol)
   Genes: MXAN_6430
   MetaNetX MNXR136334

18. myristoyl-cardiolipin synthase
   2 Phosphatidylglycerol ditetradecanoyl <-> Myristoylcardiolipin (B. subtilis) + Glycerol  (cytosol)
   Genes: MXAN_6430
   MetaNetX MNXR136331

19. isohexadecanoyl-cardiolipin synthase
   2 Diisohexadecanoylphosphatidylglycerol <-> Isohexadecanoylcardiolipin (B. subtilis) + Glycerol  (cytosol)
   Genes: MXAN_6430
   MetaNetX MNXR136338

20. isopentadecanoyl-cardiolipin synthase
   2 Diisopentadecanoylphosphatidylglycerol <-> Isopentadecanoylcardiolipin (B. subtilis) + Glycerol  (cytosol)
   Genes: MXAN_6430
   MetaNetX MNXR136336

21. palmitoyl-cardiolipin synthase
   2 Phosphatidylglycerol dihexadecanoyl <-> Palmitoylcardiolipin (B. subtilis) + Glycerol  (cytosol)
   Genes: MXAN_6430
   MetaNetX MNXR136330

22. isotetradecanoyl-cardiolipin synthase
   2 Diisotetradecanoylphosphatidylglycerol <-> Isotetradecanoylcardiolipin (B. subtilis) + Glycerol  (cytosol)
   Genes: MXAN_6430
   MetaNetX MNXR136335

23. anteisopentadecanoyl-cardiolipin synthase
   2 Dianteisopentadecanoylphosphatidylglycerol <-> Anteisopentadecanoylcardiolipin (B. subtilis) + Glycerol  (cytosol)
   Genes: MXAN_6430
   MetaNetX MNXR136337

24. 6-methyl-trans-oct-2-enoyl-ACP:NAD+ oxidoreductase (A-specific), EC 1.3.1.0
   6-methyl-trans-oct-2-enoyl-ACP + H+ + NADH -> 6-methyl-octanoyl-ACP + NAD  (cytosol)
   Genes: MXAN_6034
   MetaNetX MNXR134931

25. aminopeptidase, EC 3.4.13.18
   L-alanylglycine + H2O <-> L-Alanine + Glycine  (cytosol)
   Genes: (MXAN_6714 and MXAN_7084) or MXAN_4963 or MXAN_6822 or MXAN_1160 or MXAN_1160
   Rhea 36468; MetaNetX MNXR123346

26. methionyl aminopeptidase [c]
   ala-L-Thr-L + H2O <-> L-Alanine + L-Threonine  (cytosol)
   Genes: (MXAN_6714 and MXAN_7084) or MXAN_4963 or MXAN_6822 or MXAN_1160 or MXAN_1160
   MetaNetX MNXR137144

27. aminopeptidase, EC 3.4.13.18
   Ala-Gln + H2O <-> L-Alanine + L-Glutamine  (cytosol)
   Genes: MXAN_4963 or MXAN_6822
   Rhea 37276; MetaNetX MNXR123345

28. Protein synthesis
   0.759012 L-Alanine + 0.437557 L-Arginine + 0.356206 L-Asparagine + 0.356206 L-Aspartate + 35.595 ATP + 0.135058 L-Cysteine + 0.388589 L-Glutamine + 0.388589 L-Glutamate + 0.904338 Glycine + 27.685 H2O + 0.140587 L-Histidine + 0.428869 L-Isoleucine + 0.665814 L-Leucine + 0.506271 L-Lysine + 0.226677 L-Methionine + 0.274066 L-Phenylalanine + 0.326983 L-Proline + 0.318295 L-Serine + 0.374372 L-Threonine + 0.0837204 L-Tryptophan + 0.21404 L-Tyrosine + 0.624744 L-Valine -> Biomass + Protein + 35.595 ADP + 36.794 H+ + 35.595 Phosphate  (cytosol)
   Genes: MXAN_3591 and MXAN_4742 and MXAN_3299 and MXAN_4460 and MXAN_3308 and MXAN_1470 and MXAN_6655 and MXAN_3295 and MXAN_2695 and MXAN_3304 and MXAN_1994 and MXAN_3303 and MXAN_3313 and MXAN_3300 and MXAN_5080 and MXAN_4773 and MXAN_2072 and MXAN_0358 and MXAN_3296 and MXAN_1462 and MXAN_3302 and MXAN_6523 and MXAN_6528 and MXAN_3101 and MXAN_3549 and MXAN_3314 and MXAN_3310 and MXAN_3100 and MXAN_2675 and MXAN_5201 and MXAN_3842 and MXAN_4684 and MXAN_1463 and MXAN_6805 and MXAN_5344 and MXAN_1464 and MXAN_3317 and MXAN_1469 and MXAN_3322 and MXAN_3370 and MXAN_2298 and MXAN_3725 and MXAN_3323 and MXAN_3075 and MXAN_3306 and MXAN_3327 and MXAN_3316 and MXAN_5802 and MXAN_6220 and MXAN_2976 and MXAN_3595 and MXAN_3069 and MXAN_4051 and MXAN_1399 and MXAN_5076 and MXAN_3325 and MXAN_3315 and MXAN_3289 and MXAN_3592 and MXAN_3311 and MXAN_3305 and MXAN_3324 and MXAN_5078 and MXAN_3593 and MXAN_3074 and MXAN_2630 and MXAN_3318 and MXAN_4731 and MXAN_3309 and MXAN_4745 and MXAN_6526 and MXAN_5079 and MXAN_3545 and MXAN_2352 and MXAN_5139 and MXAN_7512 and MXAN_1993 and MXAN_4360 and MXAN_3076 and MXAN_1941 and MXAN_3307 and MXAN_3312 and MXAN_3073 and MXAN_3594 and MXAN_3301 and MXAN_2804
   MetaNetX MNXR134852

29. methionyl aminopeptidase [c]
   ala-L-glu-L + H2O <-> L-Alanine + L-Glutamate  (cytosol)
   Genes: (MXAN_6714 and MXAN_7084) or MXAN_4963 or MXAN_6822 or MXAN_1160 or MXAN_1160
   MetaNetX MNXR137143

30. aminopeptidase, EC 3.4.13.18
   ala-L-asp-L + H2O <-> L-Alanine + L-Aspartate  (cytosol)
   Genes: (MXAN_6714 and MXAN_7084) or MXAN_4963 or MXAN_6822 or MXAN_1160 or MXAN_1160
   Rhea 37268; MetaNetX MNXR123344

31. aminopeptidase, EC 3.4.13.18
   Ala-His + H2O <-> L-Alanine + L-Histidine  (cytosol)
   Genes: (MXAN_6714 and MXAN_7084) or MXAN_4963 or MXAN_6822 or MXAN_1160 or MXAN_1160
   Rhea 37284; MetaNetX MNXR142490, MNXR123347

32. methionyl aminopeptidase [c]
   H2O + H+ + met-L-ala-L <-> L-Alanine + L-Methionine  (cytosol)
   Genes: (MXAN_6714 and MXAN_7084) or MXAN_4963 or MXAN_6822 or MXAN_1160 or MXAN_1160
   MetaNetX MNXR137141

33. aminopeptidase, EC 3.4.13.18
   Gly-Met + H2O <-> Glycine + L-Methionine  (cytosol)
   Genes: (MXAN_6714 and MXAN_7084) or MXAN_4963 or MXAN_6822 or MXAN_1160 or MXAN_1160
   Rhea 37324; MetaNetX MNXR123343

34. Gly-Try aminopeptidase, EC 3.4.11.2
   Gly-Tyr + H2O <-> Glycine + L-Tyrosine  (cytosol)
   Genes: (MXAN_6714 and MXAN_7084) or MXAN_4963 or MXAN_6822 or MXAN_1160 or MXAN_1160
   MetaNetX MNXR129847

35. aminopeptidase, EC 3.4.13.18
   Gly-Gln + H2O <-> L-Glutamine + Glycine  (cytosol)
   Genes: (MXAN_6714 and MXAN_7084) or MXAN_4963 or MXAN_6822 or MXAN_1160 or MXAN_1160
   Rhea 37316; MetaNetX MNXR123351

36. aldehyde dehydrogenase (aminoacetaldehyde, NAD)
   Aminoacetaldehyde + H2O + NAD <-> Glycine + 2 H+ + NADH  (cytosol)
   Genes: MXAN_0625 and MXAN_6986 and MXAN_2841 and MXAN_7391 and MXAN_5040 and MXAN_0626 and MXAN_2844
   Rhea 16186; MetaNetX MNXR95752

37. Gly-Leu aminopeptidase, EC 3.4.11.2
   Gly-Leu + H2O <-> Glycine + L-Leucine  (cytosol)
   Genes: (MXAN_6714 and MXAN_7084) or MXAN_4963 or MXAN_6822 or MXAN_1160 or MXAN_1160
   MetaNetX MNXR100349

38. methionyl aminopeptidase [c]
   gly-asn-L + H2O <-> L-Asparagine + Glycine  (cytosol)
   Genes: (MXAN_6714 and MXAN_7084) or MXAN_4963 or MXAN_6822 or MXAN_1160 or MXAN_1160
   MetaNetX MNXR137145

39. gamma-glutamyltranspeptidase family protein [c], EC 2.3.2.2
   L-3-Cyanoalanine + L-Glutamate + H+ -> CO2 + gamma-Glutamyl-3-aminopropiononitrile + H2O  (cytosol)
   Genes: MXAN_1383
   MetaNetX MNXR105362

40. ATP:L-glutamate 1-phosphotransferase, EC 2.7.2.13
   ATP + L-Glutamate + H+ -> ADP + L-Glutamyl 1-phosphate  (cytosol)
   Rhea 17220; KEGG R00241; MetaNetX MNXR106438

41. (S)-4-Amino-5-oxopentanoate:NADP+ 5-oxidoreductase, EC 1.2.1.41
   L-Glutamate1-semialdehyde + NADP + Phosphate <-> L-Glutamyl 1-phosphate + NADPH  (cytosol)
   MetaNetX MNXR134428

42. 12-methyl-trans-tetra-dec-2-enoyl-ACP:NAD+ oxidoreductase (A-specific), EC 1.3.1.0
   12-methyl-trans-tetra-dec-2-enoyl-ACP + H+ + NADH -> 12-methyl-tetra-decanoyl-ACP + NAD  (cytosol)
   Genes: MXAN_6034
   MetaNetX MNXR134934

43. 13-methyl-3-oxo-tetra-decanoyl-ACP:NADP+ oxidoreductase, EC 1.1.1.0
   13-methyl-3-oxo-tetra-decanoyl-ACP + H+ + NADPH <-> 13-methyl-3-hydroxy-tetra-decanoyl-ACP + NADP  (cytosol)
   Genes: MXAN_4770
   MetaNetX MNXR134898

44. 8-methyl-3-oxo-nonanoyl-ACP:NADP+ oxidoreductase, EC 1.1.1.0
   8-methyl-3-oxo-nonanoyl-ACP + H+ + NADPH <-> 8-methyl-3-hydroxy-nonanoyl-ACP + NADP  (cytosol)
   Genes: MXAN_4770
   MetaNetX MNXR134915

45. NAD kinase (dTTP), EC 2.7.1.23
   TTP + NAD <-> dTDP + H+ + NADP  (cytosol)
   Genes: MXAN_5363 and MXAN_6541
   MetaNetX MNXR142368

46. palmitoyl-lipoteichoic acid synthesis (n=24), linked, N-acetylglucosamine substituted, EC 2.7.8.-
   Palmitoyllipoteichoic acid (n=24), linked, unsubstituted + 24 UDP-N-acetylglucosamine <-> Palmitoyllipoteichoic acid (n=24), linked, N-acetyl-D-glucosamine + 24 H+ + 24 UDP  (cytosol)
   Genes: MXAN_2319 or MXAN_1043
   MetaNetX MNXR136303

47. (S)-2-methylbutanoyl-CoA:oxygen 2,3-oxidoreductase, EC 1.3.99.2
   2 2-Methylbutyryl-CoA + O2 -> 2 Tiglyl-CoA + 2 H2O  (cytosol)
   Genes: MXAN_3795 and MXAN_5921 and MXAN_3797
   MetaNetX MNXR95309

48. FACOAL150(anteiso), EC 6.2.1.3
   ATP + CoA + fa4 + H+ -> AMP + fa4coa + PPi  (cytosol)
   Genes: MXAN_6374 and MXAN_3518 and MXAN_2536 and MXAN_1573 and MXAN_0225 and MXAN_7148 and MXAN_1528 and MXAN_0216 and MXAN_2959
   MetaNetX MNXR134816

49. anteisopentadecanoyl-glycerol-3-phosphate O-acyltransferase, EC 2.3.1.15
   fa4coa + Glycerol-3-phosphate -> 1-anteisopentadecanoyl-sn-glycerol 3-phosphate + CoA  (cytosol)
   Genes: MXAN_3288
   MetaNetX MNXR136206

50. isopentadecanoyl-Diacylglycerol kinase, EC 2.7.1.107
   1,2-Diisopentadecanoyl-sn-glycerol + ATP <-> 1,2-diisopentadecanoyl-sn-glycerol 3-phosphate + ADP  (cytosol)
   Genes: MXAN_2813
   MetaNetX MNXR136252

51. isopentadecanoyl-phosphatidate cytidylyltransferase, EC 2.7.7.41
   1,2-diisopentadecanoyl-sn-glycerol 3-phosphate + CTP -> CDP-1,2-diisopentadecanoylglycerol + PPi  (cytosol)
   Genes: MXAN_2556
   MetaNetX MNXR136219

52. isopentadecanoyl-CDPdiacylglycerol:sn-glycerol-3-phosphate 3-phosphatidyltransferase, EC 2.7.8.5
   CDP-1,2-diisopentadecanoylglycerol + Glycerol-3-phosphate <-> Diisopentadecanoylphosphatidylglycerophosphate + CMP  (cytosol)
   Genes: MXAN_4626
   MetaNetX MNXR136258

53. isopentadecanoyl-CDPdiacylglycerol-serine O-phosphatidyltransferase, EC 2.7.8.8
   CDP-1,2-diisopentadecanoylglycerol + L-Serine <-> Diisopentadecanoylphosphatidylserine + CMP + 2 H+  (cytosol)
   Genes: MXAN_1437 and MXAN_2907
   MetaNetX MNXR136225

54. isopentadecanoyl-phosphatidylserine decarboxylase, EC 4.1.1.65
   Diisopentadecanoylphosphatidylserine + 2 H+ -> Diisopentadecanoylphosphatidylethanolamine + CO2  (cytosol)
   Genes: MXAN_3724
   MetaNetX MNXR136231

55. anteisopentadecanoyl-lipoteichoic acid synthesis (n=24), linked, N-acetylglucosamine substituted, EC 2.7.8.-
   Anteisopentadecanoyllipoteichoic acid (n=24), linked, unsubstituted + 24 UDP-N-acetylglucosamine <-> Anteisopentadecanoyllipoteichoic acid (n=24), linked, N-acetyl-D-glucosamine + 24 H+ + 24 UDP  (cytosol)
   Genes: MXAN_2319 or MXAN_1043
   MetaNetX MNXR136310

56. 8-methyl-trans-dec-2-enoyl-ACP:NAD+ oxidoreductase (A-specific), EC 1.3.1.0
   8-methyl-trans-dec-2-enoyl-ACP + H+ + NADH -> 8-methyl-decanoyl-ACP + NAD  (cytosol)
   Genes: MXAN_6034
   MetaNetX MNXR134932

57. 14-methyl-trans-pentadec-2-enoyl-ACP:NAD+ oxidoreductase (A-specific), EC 1.3.1.0
   14-methyl-trans-pentadec-2-enoyl-ACP + H+ + NADH -> 14-methyl-pentadecanoyl-ACP + NAD  (cytosol)
   Genes: MXAN_6034
   MetaNetX MNXR134947

58. 4-methyl-3-oxo-pentanoyl-ACP:NADP+ oxidoreductase, EC 1.1.1.0
   4-methyl-3-oxo-pentanoyl-ACP + H+ + NADPH <-> 4-methyl-3-hydroxy-pentanoyl-ACP + NADP  (cytosol)
   Genes: MXAN_4770
   MetaNetX MNXR134907

59. 13-methyl-trans-tetra-dec-2-enoyl-ACP:NAD+ oxidoreductase (A-specific), EC 1.3.1.0
   13-methyl-trans-tetra-dec-2-enoyl-ACP + H+ + NADH -> 13-methyl-tetra-decanoyl-ACP + NAD  (cytosol)
   Genes: MXAN_6034
   MetaNetX MNXR134940

60. 10-methyl-3-oxo-undecanoyl-ACP:NADP+ oxidoreductase, EC 1.1.1.0
   10-methyl-3-oxo-undecanoyl-ACP + H+ + NADPH <-> 10-methyl-3-hydroxy-undecanoyl-ACP + NADP  (cytosol)
   Genes: MXAN_4770
   MetaNetX MNXR134919

61. 5-methyl-3-oxo-hexanoyl-ACP:NADP+ oxidoreductase, EC 1.1.1.0
   5-methyl-3-oxo-hexanoyl-ACP + H+ + NADPH <-> 5-methyl-3-hydroxy-hexanoyl-ACP + NADP  (cytosol)
   Genes: MXAN_4770
   MetaNetX MNXR134882

62. 5-methyl-3-hydroxy-hexanoyl-ACP hydro-lyase, EC 4.2.1.0
   5-methyl-3-hydroxy-hexanoyl-ACP <-> 5-methyl-trans-hex-2-enoyl-ACP + H2O  (cytosol)
   Genes: MXAN_6393 and MXAN_4725 and MXAN_6397
   MetaNetX MNXR134883

63. 5-methyl-trans-hex-2-enoyl-ACP:NAD+ oxidoreductase (A-specific), EC 1.3.1.0
   5-methyl-trans-hex-2-enoyl-ACP + H+ + NADH -> 5-methyl-hexanoyl-ACP + NAD  (cytosol)
   Genes: MXAN_6034
   MetaNetX MNXR134936

64. Acetyl-CoA:carbon-dioxide ligase (ADP-forming), EC 6.4.1.2
   Acetyl-CoA + Carboxybiotin-carboxyl-carrier protein -> Holo-[carboxylase] + Malonyl-CoA  (cytosol)
   Genes: MXAN_1113 and MXAN_2704 and MXAN_4039
   Rhea 54731; KEGG R04386; MetaNetX MNXR95220

65. [b-ketoacyl synthetase (Iso-C16:0)]
   17 H+ + Isobutyryl-CoA + 6 Malonyl-CoA + 12 NADPH <-> 6 CO2 + 7 CoA + fa6 + 8 H2O + 12 NADP  (cytosol)
   Genes: xx

66. 10-methyl-trans-undec-2-enoyl-ACP:NAD+ oxidoreductase (A-specific), EC 1.3.1.0
   10-methyl-trans-undec-2-enoyl-ACP + H+ + NADH -> 10-methyl-undecanoyl-ACP + NAD  (cytosol)
   Genes: MXAN_6034
   MetaNetX MNXR134945

67. 6-methyl-trans-hept-2-enoyl-ACP:NAD+ oxidoreductase (A-specific), EC 1.3.1.0
   6-methyl-trans-hept-2-enoyl-ACP + H+ + NADH -> 6-methyl-heptanoyl-ACP + NAD  (cytosol)
   Genes: MXAN_6034
   MetaNetX MNXR134943

68. Gly-Cys aminopeptidase, EC 3.4.11.2
   Gly-Cys + H2O -> L-Cysteine + Glycine  (cytosol)
   Genes: (MXAN_6714 and MXAN_7084) or MXAN_4963 or MXAN_6822 or MXAN_1160 or MXAN_1160
   MetaNetX MNXR137157

69. 7-methyl-3-oxo-octanoyl-ACP:NADP+ oxidoreductase, EC 1.1.1.0
   7-methyl-3-oxo-octanoyl-ACP + H+ + NADPH <-> 7-methyl-3-hydroxy-octanoyl-ACP + NADP  (cytosol)
   Genes: MXAN_4770
   MetaNetX MNXR134886

70. 7-methyl-3-hydroxy-octanoyl-ACP hydro-lyase, EC 4.2.1.0
   7-methyl-3-hydroxy-octanoyl-ACP <-> 7-methyl-trans-oct-2-enoyl-ACP + H2O  (cytosol)
   Genes: MXAN_6393 and MXAN_4725 and MXAN_6397
   MetaNetX MNXR134887

71. myristoyl-lipoteichoic acid synthesis (n=24), linked, glucose substituted, EC 2.4.1.52
   Myristoyllipoteichoic acid (n=24), linked, unsubstituted + 24 UDP-glucose <-> Myristoyllipoteichoic acid (n=24), linked, glucose substituted + 24 H+ + 24 UDP  (cytosol)
   Genes: MXAN_1030
   MetaNetX MNXR136295

72. FACOAL170(anteiso), EC 6.2.1.3
   ATP + CoA + fa12 + H+ -> AMP + fa12coa + PPi  (cytosol)
   Genes: MXAN_6374 and MXAN_3518 and MXAN_2536 and MXAN_1573 and MXAN_0225 and MXAN_7148 and MXAN_1528 and MXAN_0216 and MXAN_2959
   MetaNetX MNXR134819

73. anteisoheptadecanoyl-glycerol-3-phosphate O-acyltransferase, EC 2.3.1.15
   fa12coa + Glycerol-3-phosphate -> 1-anteisoheptadecanoyl-sn-glycerol 3-phosphate + CoA  (cytosol)
   Genes: MXAN_3288
   MetaNetX MNXR136203

74. 14-methyl-3-oxo-pentadecanoyl-ACP:NADP+ oxidoreductase, EC 1.1.1.0
   14-methyl-3-oxo-pentadecanoyl-ACP + H+ + NADPH <-> 14-methyl-3-hydroxy-pentadecanoyl-ACP + NADP  (cytosol)
   Genes: MXAN_4770
   MetaNetX MNXR134927

75. dTDP-6-deoxy-L-mannose:NADP+ 4-oxidoreductase, EC 1.1.1.133
   GDP-L-rhamnose + NADP <-> GDP-4-oxo-L-rhamnose + H+ + NADPH  (cytosol)
   Genes: MXAN_4612
   MetaNetX MNXR134473

76. 6-methyl-3-oxo-octanoyl-ACP:NADP+ oxidoreductase, EC 1.1.1.0
   6-methyl-3-oxo-octanoyl-ACP + H+ + NADPH <-> 6-methyl-3-hydroxy-octanoyl-ACP + NADP  (cytosol)
   Genes: MXAN_4770
   MetaNetX MNXR134861

77. 12-methyl-3-oxo-tetra-decanoyl-ACP:NADP+ oxidoreductase, EC 1.1.1.0
   12-methyl-3-oxo-tetra-decanoyl-ACP + H+ + NADPH <-> 12-methyl-3-hydroxy-tetra-decanoyl-ACP + NADP  (cytosol)
   Genes: MXAN_4770
   MetaNetX MNXR134873

78. isohexadecanoyl-Diacylglycerol kinase, EC 2.7.1.107
   1,2-Diisohexadecanoyl-sn-glycerol + ATP -> 1,2-diisohexadecanoyl-sn-glycerol 3-phosphate + ADP  (cytosol)
   Genes: MXAN_2813
   MetaNetX MNXR136254

79. isohexadecanoyl-phosphatidate cytidylyltransferase, EC 2.7.7.41
   1,2-diisohexadecanoyl-sn-glycerol 3-phosphate + CTP -> CDP-1,2-diisohexadecanoylglycerol + PPi  (cytosol)
   Genes: MXAN_2556
   MetaNetX MNXR136221